Brevundimonas-naejangsanensis (paromita98/RECONSTRUCTION-OF-GENOME-SCALE-METABOLIC-MODEL): heme b biosynthesis V (aerobic)
Organism: Brevundimonas naejangsanensis
4 reactions and 2 genes.

reaction | equation | compartment | EC | gene rule | PMID
rxn02288_c0: Uroporphyrinogen-III carboxy-lyase | 4 H+ + UroporphyrinogenIII => 4 CO2 + CoproporphyrinogenIII | cytosol | 4.1.1.37 | NZ_CP032707_1_1113466_1114473 | -
rxn02303_c0: Coproporphyrinogen:oxygen oxidoreductase(decarboxylating) | 2 H+ + O2 + CoproporphyrinogenIII => 2 H2O + 2 CO2 + ProtoporphyrinogenIX | cytosol | 1.3.3.3 | NZ_CP032707_1_127573_128424 | -
rxn12220_c0: coproporphyrinogen oxidase | 2 H+ + 2 O2 + CoproporphyrinogenIII => 2 CO2 + 2 H2O2 + ProtoporphyrinogenIX | cytosol | 1.3.3.3 | NZ_CP032707_1_127573_128424 | -
rxn03384_c0: Uroporphyrinogen I carboxy-lyase | 4 H+ + UroporphyrinogenI => 4 CO2 + CoproporphyrinogenI | cytosol | 4.1.1.37 | NZ_CP032707_1_1113466_1114473 | -